One subsystem of 342617.7 (emmamglass/PATHGENN), a genome-scale metabolic model of Streptococcus agalactiae CJB111: 36 reactions and 19 genes.
The model file names no subsystems; reactions are grouped by the subsystem or pathway that their identifiers have in BiGG, VMH, KEGG or MetaCyc, so a group may be only a fragment of its pathway.
Gene identifiers with a prefix, such as sagm:BSA_16140, appear to be sequence matches in KEGG and can belong to other species.

1. (3R)-3-Hydroxypalmitoyl-[acyl-carrier-protein]:NADP+ oxidoreductase, EC 1.1.1.100, 2.3.1.85, 2.3.1.86
   NADP + R-3-hydroxypalmitoyl-acyl-carrierprotein- + 2 H+ ⇌ NADPH + 3-oxohexadecanoyl-acp  (cytosol)
   Genes: sagm:BSA_16140 or mro:MROS_1987 or tte:TTE1472 or sag:SAG0348

2. 3-oxoacyl-[acyl-carrier-protein] synthase, EC 2.3.1.179, 2.3.1.180, 2.3.1.41
   Myristoyl-ACP + Malonyl-acyl-carrierprotein- ⇌ CO2 + 3-oxohexadecanoyl-acp + ACP  (cytosol)
   Genes: aok:A3BBH6_12050 or bmq:BMQ_pBM50048 or sagm:BSA_4280

3. 3-oxo-hexanoyl-[acyl-carrier protein] synthase, EC 2.3.1.179, 2.3.1.180, 2.3.1.41
   Butyryl-ACP + Malonyl-acyl-carrierprotein- ⇌ CO2 + ACP + 3-Oxohexanoyl-[acp]  (cytosol)
   Genes: aok:A3BBH6_12050 or bmq:BMQ_pBM50048 or sagm:BSA_4280

4. 3-Hydroxyhexanoyl-[Acyl-Carrier Protein] Reductase, EC 1.1.1.100, 2.3.1.85, 2.3.1.86
   D-3-Hydroxyhexanoyl-[acp] + NADP ⇌ 3-Oxohexanoyl-[acp] + NADPH  (cytosol)
   Genes: sagm:BSA_16140 or mro:MROS_1987 or tte:TTE1472 or sag:SAG0348

5. 3-oxo-decanoyl-[acyl-carrier protein] synthase, EC 2.3.1.179, 2.3.1.180, 2.3.1.41
   Octanoyl-ACP + Malonyl-acyl-carrierprotein- ⇌ CO2 + 3-oxodecanoyl-acp + ACP  (cytosol)
   Genes: aok:A3BBH6_12050 or bmq:BMQ_pBM50048 or sagm:BSA_4280

6. (3R)-3-Hydroxydecanoyl-[acyl-carrier-protein]:NADP+ oxidoreductase, EC 1.1.1.100, 2.3.1.85, 2.3.1.86
   (R)-3-Hydroxydecanoyl-[acyl-carrier protein] + NADP ⇌ 3-oxodecanoyl-acp + NADPH + H+  (cytosol)
   Genes: sagm:BSA_16140 or mro:MROS_1987 or tte:TTE1472 or sag:SAG0348

7. Beta-Ketoacyl-Acp Synthetase, EC 2.3.1.179, 2.3.1.180, 2.3.1.41
   Dodecanoyl-ACP + Malonyl-acyl-carrierprotein- ⇌ CO2 + 3-oxotetradecanoyl-acp + ACP  (cytosol)
   Genes: aok:A3BBH6_12050 or bmq:BMQ_pBM50048 or sagm:BSA_4280

8. 3-Oxo-Meristoyl-[Acyl-Carrier Protein] Reductase, EC 1.1.1.100, 2.3.1.85, 2.3.1.86
   HMA + NADP ⇌ 3-oxotetradecanoyl-acp + NADPH  (cytosol)
   Genes: sagm:BSA_16140 or mro:MROS_1987 or tte:TTE1472 or sag:SAG0348

9. 3-oxo-octanoyl-[acyl-carrier protein] synthase, EC 2.3.1.179, 2.3.1.180, 2.3.1.41
   Hexanoyl-ACP + H+ + Malonyl-acyl-carrierprotein- ⇌ CO2 + 3-oxooctanoyl-acp + ACP  (cytosol)
   Genes: aok:A3BBH6_12050 or bmq:BMQ_pBM50048 or sagm:BSA_4280

10. (3R)-3-Hydroxyoctanoyl-[acyl-carrier-protein]:NADP+ oxidoreductase, EC 1.1.1.100, 2.3.1.85, 2.3.1.86
   (R)-3-Hydroxyoctanoyl-[acyl-carrier protein] + NADP ⇌ 3-oxooctanoyl-acp + NADPH + H+  (cytosol)
   Genes: sagm:BSA_16140 or mro:MROS_1987 or tte:TTE1472 or sag:SAG0348

11. Acetoacetyl-[Acyl-Carrier Protein] Synthase, EC 2.3.1.179, 2.3.1.180, 2.3.1.41
   Acetyl-ACP + Malonyl-acyl-carrierprotein- ⇌ CO2 + Acetoacetyl-ACP + ACP  (cytosol)
   Genes: aok:A3BBH6_12050 or bmq:BMQ_pBM50048 or sagm:BSA_4280

12. (3R)-3-Hydroxybutanoyl-[acyl-carrier protein]:NADP+ oxidoreductase, EC 1.1.1.100, 2.3.1.85, 2.3.1.86
   (R)-3-Hydroxybutanoyl-[acyl-carrier protein] + NADP ⇌ Acetoacetyl-ACP + NADPH  (cytosol)
   Genes: sagm:BSA_16140 or mro:MROS_1987 or tte:TTE1472 or sag:SAG0348

13. 3-oxo-dodecanoyl-[acyl-carrier protein] synthase, EC 2.3.1.179, 2.3.1.180, 2.3.1.41
   Decanoyl-ACP + Malonyl-acyl-carrierprotein- ⇌ CO2 + 3-oxododecanoyl-acp + ACP  (cytosol)
   Genes: aok:A3BBH6_12050 or bmq:BMQ_pBM50048 or sagm:BSA_4280

14. 3-Oxo-Dodecanoyl-[Acyl-Carrier Protein] Reductase, EC 1.1.1.100, 2.3.1.85, 2.3.1.86
   D-3-Hydroxydodecanoyl-[acp] + NADP ⇌ 3-oxododecanoyl-acp + NADPH  (cytosol)
   Genes: sagm:BSA_16140 or mro:MROS_1987 or tte:TTE1472 or sag:SAG0348

15. 3-Oxoacyl-[Acyl-Carrier-Protein] Synthase Homolog, EC 2.3.1.-, 2.3.1.179, 2.3.1.41
   hexadecanoyl-acp + H+ + Malonyl-acyl-carrierprotein- ⇌ 3-Oxostearoyl-[acp] + CO2 + ACP  (cytosol)
   Genes: aok:A3BBH6_12050 or bmq:BMQ_pBM50048 or sagm:BSA_4280

16. Fatty-Acyl-Acp Hydrolase (N-C8:0), EC 3.1.2.-, 3.1.2.14
   H2O + Octanoyl-ACP ⇌ octanoate + H+ + ACP  (cytosol)
   Genes: sag:SAG0891

17. Fatty-Acyl-Acp Hydrolase (N-C10:0), EC 3.1.2.-, 3.1.2.14
   H2O + Decanoyl-ACP ⇌ Decanoate + H+ + ACP  (cytosol)
   Genes: sag:SAG0891

18. 3.1.2.21-RXN, EC 3.1.2.14
   H2O + Dodecanoyl-ACP ⇌ ddca + H+ + ACP  (cytosol)
   Genes: sag:SAG0891

19. FabD, EC 2.3.1.39, 2.3.1.85, 2.3.1.86
   H+ + Malonyl-CoA + ACP ⇌ CoA + Malonyl-acyl-carrierprotein-  (cytosol)
   Genes: fno:Fnod_0611 or san:gbs0334

20. ACCOACr, EC 6.4.1.2
   Acetyl-CoA + H2CO3 + ATP → Malonyl-CoA + ADP + Phosphate + H+  (cytosol)
   Genes: sag:SAG0350 or sag:SAG0354 or sag:SAG0352 or sag:SAG0353

21. 2enoyl-acp reductase (c4:0), EC 1.3.1.9, 2.3.1.86
   NAD + Butyryl-ACP ⇌ But-2-enoyl-[acyl-carrier protein] + NADH + 2 H+  (cytosol)
   Genes: sag:SAG0346

22. Crotonoyl-[Acyl-Carrier-Protein] Hydratase, EC 4.2.1.58
   (R)-3-Hydroxybutanoyl-[acyl-carrier protein] ⇌ H2O + But-2-enoyl-[acyl-carrier protein]  (cytosol)
   Genes: sag:SAG0351 or sag:SAG0666

23. C-acyltransferase(decarboxylating, oxoacyl- and enoyl-reducing), EC 1.3.1.9, 2.3.1.86
   NAD + Myristoyl-ACP ⇌ (2E)-Tetradecenoyl-[acp] + NADH + 2 H+  (cytosol)
   Genes: sag:SAG0346

24. Fatty-Acid Synthase, EC 2.3.1.85, 2.3.1.86, 4.2.1.59
   HMA ⇌ H2O + (2E)-Tetradecenoyl-[acp]  (cytosol)
   Genes: sag:SAG0351 or sag:SAG0666

25. Trans Dodec-2-Enoyl-[Acp] Reductase, EC 1.3.1.9, 2.3.1.86
   NAD + Dodecanoyl-ACP ⇌ (2E)-Dodecenoyl-[acp] + NADH + 2 H+  (cytosol)
   Genes: sag:SAG0346

26. Fatty-Acid Synthase, EC 2.3.1.85, 2.3.1.86, 4.2.1.58
   D-3-Hydroxydodecanoyl-[acp] ⇌ H2O + (2E)-Dodecenoyl-[acp]  (cytosol)
   Genes: sag:SAG0351 or sag:SAG0666

27. 2enoyl-acp reductase (c16:0), EC 1.3.1.9, 2.3.1.86
   NAD + hexadecanoyl-acp ⇌ (2E)-Hexadecenoyl-[acp] + NADH + H+  (cytosol)
   Genes: sag:SAG0346

28. Fatty-Acid Synthase, EC 2.3.1.85, 2.3.1.86, 4.2.1.61
   2 H+ + R-3-hydroxypalmitoyl-acyl-carrierprotein- ⇌ H2O + (2E)-Hexadecenoyl-[acp]  (cytosol)
   Genes: sag:SAG0351 or sag:SAG0666

29. Trans Oct-2-Enoyl-[Acp] Reductase, EC 1.3.1.9, 2.3.1.86
   NAD + Octanoyl-ACP ⇌ (2E)-Octenoyl-[acp] + NADH + H+  (cytosol)
   Genes: sag:SAG0346

30. Fatty-Acid Synthase, EC 2.3.1.85, 2.3.1.86, 4.2.1.58
   (R)-3-Hydroxyoctanoyl-[acyl-carrier protein] ⇌ H2O + (2E)-Octenoyl-[acp]  (cytosol)
   Genes: sag:SAG0351 or sag:SAG0666

31. 2enoyl-acp reductase (c10:0), EC 1.3.1.9, 2.3.1.86
   NAD + Decanoyl-ACP ⇌ NADH + 2 H+ + (2E)-Decenoyl-[acp]  (cytosol)
   Genes: sag:SAG0346

32. decenoyl-[acyl-carrier-protein] delta2-trans-delta3-cis-isomerase, EC 5.3.3.14
   (2E)-Decenoyl-[acp] ⇌ cis-3-Decenoyl-[acyl-carrier protein]  (cytosol)
   Genes: sag:SAG0342

33. Fatty-Acid Synthase, EC 2.3.1.85, 2.3.1.86, 4.2.1.58
   (R)-3-Hydroxydecanoyl-[acyl-carrier protein] ⇌ H2O + H+ + (2E)-Decenoyl-[acp]  (cytosol)
   Genes: sag:SAG0351 or sag:SAG0666

34. Trans Hex-2-Enoyl-[Acp]-Reductase, EC 1.3.1.9, 2.3.1.86
   NAD + Hexanoyl-ACP ⇌ (2E)-Hexenoyl-[acp] + NADH + H+  (cytosol)
   Genes: sag:SAG0346

35. Fatty-Acid Synthase, EC 2.3.1.85, 2.3.1.86, 4.2.1.58
   D-3-Hydroxyhexanoyl-[acp] ⇌ H2O + (2E)-Hexenoyl-[acp]  (cytosol)
   Genes: sag:SAG0351 or sag:SAG0666

36. Acyl-Coenzyme A Ligase, EC 6.2.1.3
   ATP + CoA + Palmitate → PPi + AMP + H+ + Palmitoyl-CoA  (cytosol)
   Genes: sagm:BSA_5570

Genes: sagm:BSA_16140, mro:MROS_1987, tte:TTE1472, sag:SAG0348, aok:A3BBH6_12050, bmq:BMQ_pBM50048, sagm:BSA_4280, sag:SAG0350, sag:SAG0354, sag:SAG0352, sag:SAG0353, sag:SAG0342, sag:SAG0346, sag:SAG0891, sag:SAG0351, sag:SAG0666, sagm:BSA_5570, fno:Fnod_0611, san:gbs0334

Subsystem: Fatty acid biosynthesis